One subsystem of ecModel_batch (SysBioChalmers/EnzymeConstrained_humanModels), a genome-scale metabolic model of Homo sapiens: 998 reactions and 117 genes (part 5 of 5).

824. (reversible) (arm)
   6,7-dihydro-LTB4 + NADP+ → pmet_HMR_1155_REV  (endoplasmic reticulum)
   Genes: CYP3A5 or CYP2E1 or CYP1B1 or CYP2U1 or CYP4F11 or CYP3A7-CYP3A51P

825. (reversible) (No1)
   2.2694e-06 prot_P20815 [extracellular] + pmet_HMR_1155_REV [endoplasmic reticulum] → 6,7-dihydro-5-oxo-LTB4 [endoplasmic reticulum] + H+ [endoplasmic reticulum] + NADPH [endoplasmic reticulum]
   Genes: CYP3A5

826. (reversible) (arm)
   6,7-dihydro-5-oxo-LTB4 + NADP+ → pmet_HMR_1151_REV  (endoplasmic reticulum)
   Genes: CYP3A5 or CYP2E1 or CYP1B1 or CYP2U1 or CYP4F11 or CYP3A7-CYP3A51P

827. (reversible) (No1)
   2.2694e-06 prot_P20815 [extracellular] + pmet_HMR_1151_REV [endoplasmic reticulum] → 5-oxo-6-trans-LTB4 [endoplasmic reticulum] + H+ [endoplasmic reticulum] + NADPH [endoplasmic reticulum]
   Genes: CYP3A5

828. (reversible) (No2)
   6.5669e-06 prot_P05181 [extracellular] + pmet_HMR_1151_REV [endoplasmic reticulum] → 5-oxo-6-trans-LTB4 [endoplasmic reticulum] + H+ [endoplasmic reticulum] + NADPH [endoplasmic reticulum]
   Genes: CYP2E1

829. (reversible) (No3)
   2.2694e-06 prot_Q16678 [extracellular] + pmet_HMR_1151_REV [endoplasmic reticulum] → 5-oxo-6-trans-LTB4 [endoplasmic reticulum] + H+ [endoplasmic reticulum] + NADPH [endoplasmic reticulum]
   Genes: CYP1B1

830. (reversible) (No4)
   2.2694e-06 prot_Q7Z449 [extracellular] + pmet_HMR_1151_REV [endoplasmic reticulum] → 5-oxo-6-trans-LTB4 [endoplasmic reticulum] + H+ [endoplasmic reticulum] + NADPH [endoplasmic reticulum]
   Genes: CYP2U1

831. (reversible) (No5)
   6.5669e-06 prot_Q9HBI6 [extracellular] + pmet_HMR_1151_REV [endoplasmic reticulum] → 5-oxo-6-trans-LTB4 [endoplasmic reticulum] + H+ [endoplasmic reticulum] + NADPH [endoplasmic reticulum]
   Genes: CYP4F11

832. (reversible) (arm)
   6,7-dihydro-5-oxo-LTB4 + ATP + CoA → pmet_HMR_1159_REV  (endoplasmic reticulum)
   Genes: ACSL4 or ACSL3 or ACSL1 or ACSL5

833. (reversible) (No1)
   0.0095785 prot_O60488 [extracellular] + pmet_HMR_1159_REV [endoplasmic reticulum] → 5-oxo-12(R)-hydroxy-eicosa-(8E,10E,14Z)-trienoyl-CoA [endoplasmic reticulum] + AMP [endoplasmic reticulum] + PPi [endoplasmic reticulum]
   Genes: ACSL4

834. (arm)
   5-oxo-12(R)-hydroxy-eicosa-(8E,10E,14Z)-trienoyl-CoA + AMP + PPi → pmet_HMR_1159  (endoplasmic reticulum)
   Genes: ACSL4 or ACSL3 or ACSL1 or ACSL5

835. (No1)
   0.00023148 prot_O60488 [extracellular] + pmet_HMR_1159 [endoplasmic reticulum] → 6,7-dihydro-5-oxo-LTB4 [endoplasmic reticulum] + ATP [endoplasmic reticulum] + CoA [endoplasmic reticulum]
   Genes: ACSL4

836. (No2)
   0.00023148 prot_O95573 [extracellular] + pmet_HMR_1159 [endoplasmic reticulum] → 6,7-dihydro-5-oxo-LTB4 [endoplasmic reticulum] + ATP [endoplasmic reticulum] + CoA [endoplasmic reticulum]
   Genes: ACSL3

837. (No3)
   0.00023148 prot_P33121 [extracellular] + pmet_HMR_1159 [endoplasmic reticulum] → 6,7-dihydro-5-oxo-LTB4 [endoplasmic reticulum] + ATP [endoplasmic reticulum] + CoA [endoplasmic reticulum]
   Genes: ACSL1

838. (No4)
   0.00023148 prot_Q9ULC5 [extracellular] + pmet_HMR_1159 [endoplasmic reticulum] → 6,7-dihydro-5-oxo-LTB4 [endoplasmic reticulum] + ATP [endoplasmic reticulum] + CoA [endoplasmic reticulum]
   Genes: ACSL5

839. (reversible) (No2)
   0.0095785 prot_O95573 [extracellular] + pmet_HMR_1159_REV [endoplasmic reticulum] → 5-oxo-12(R)-hydroxy-eicosa-(8E,10E,14Z)-trienoyl-CoA [endoplasmic reticulum] + AMP [endoplasmic reticulum] + PPi [endoplasmic reticulum]
   Genes: ACSL3

840. (reversible) (No3)
   0.0095785 prot_P33121 [extracellular] + pmet_HMR_1159_REV [endoplasmic reticulum] → 5-oxo-12(R)-hydroxy-eicosa-(8E,10E,14Z)-trienoyl-CoA [endoplasmic reticulum] + AMP [endoplasmic reticulum] + PPi [endoplasmic reticulum]
   Genes: ACSL1

841. (reversible) (No4)
   0.0095785 prot_Q9ULC5 [extracellular] + pmet_HMR_1159_REV [endoplasmic reticulum] → 5-oxo-12(R)-hydroxy-eicosa-(8E,10E,14Z)-trienoyl-CoA [endoplasmic reticulum] + AMP [endoplasmic reticulum] + PPi [endoplasmic reticulum]
   Genes: ACSL5

842. (reversible) (No2)
   6.5669e-06 prot_P05181 [extracellular] + pmet_HMR_1155_REV [endoplasmic reticulum] → 6,7-dihydro-5-oxo-LTB4 [endoplasmic reticulum] + H+ [endoplasmic reticulum] + NADPH [endoplasmic reticulum]
   Genes: CYP2E1

843. (reversible) (No3)
   2.2694e-06 prot_Q16678 [extracellular] + pmet_HMR_1155_REV [endoplasmic reticulum] → 6,7-dihydro-5-oxo-LTB4 [endoplasmic reticulum] + H+ [endoplasmic reticulum] + NADPH [endoplasmic reticulum]
   Genes: CYP1B1

844. (reversible) (No4)
   2.2694e-06 prot_Q7Z449 [extracellular] + pmet_HMR_1155_REV [endoplasmic reticulum] → 6,7-dihydro-5-oxo-LTB4 [endoplasmic reticulum] + H+ [endoplasmic reticulum] + NADPH [endoplasmic reticulum]
   Genes: CYP2U1

845. (reversible) (No5)
   6.5669e-06 prot_Q9HBI6 [extracellular] + pmet_HMR_1155_REV [endoplasmic reticulum] → 6,7-dihydro-5-oxo-LTB4 [endoplasmic reticulum] + H+ [endoplasmic reticulum] + NADPH [endoplasmic reticulum]
   Genes: CYP4F11

846. (No2)
   1.177e-05 prot_P05181 [extracellular] + pmet_HMR_1155 [endoplasmic reticulum] → 6,7-dihydro-LTB4 [endoplasmic reticulum] + NADP+ [endoplasmic reticulum]
   Genes: CYP2E1

847. (No3)
   2.1786e-05 prot_Q16678 [extracellular] + pmet_HMR_1155 [endoplasmic reticulum] → 6,7-dihydro-LTB4 [endoplasmic reticulum] + NADP+ [endoplasmic reticulum]
   Genes: CYP1B1

848. (No4)
   2.1786e-05 prot_Q7Z449 [extracellular] + pmet_HMR_1155 [endoplasmic reticulum] → 6,7-dihydro-LTB4 [endoplasmic reticulum] + NADP+ [endoplasmic reticulum]
   Genes: CYP2U1

849. (No5)
   0.0006065 prot_Q9HBI6 [extracellular] + pmet_HMR_1155 [endoplasmic reticulum] → 6,7-dihydro-LTB4 [endoplasmic reticulum] + NADP+ [endoplasmic reticulum]
   Genes: CYP4F11

850. (No2)
   1.177e-05 prot_P05181 [extracellular] + pmet_HMR_1151 [endoplasmic reticulum] → 6,7-dihydro-5-oxo-LTB4 [endoplasmic reticulum] + NADP+ [endoplasmic reticulum]
   Genes: CYP2E1

851. (No3)
   2.1786e-05 prot_Q16678 [extracellular] + pmet_HMR_1151 [endoplasmic reticulum] → 6,7-dihydro-5-oxo-LTB4 [endoplasmic reticulum] + NADP+ [endoplasmic reticulum]
   Genes: CYP1B1

852. (No4)
   2.1786e-05 prot_Q7Z449 [extracellular] + pmet_HMR_1151 [endoplasmic reticulum] → 6,7-dihydro-5-oxo-LTB4 [endoplasmic reticulum] + NADP+ [endoplasmic reticulum]
   Genes: CYP2U1

853. (No5)
   0.0006065 prot_Q9HBI6 [extracellular] + pmet_HMR_1151 [endoplasmic reticulum] → 6,7-dihydro-5-oxo-LTB4 [endoplasmic reticulum] + NADP+ [endoplasmic reticulum]
   Genes: CYP4F11

854. (arm)
   5-oxo-(6E)-12-epi-LTB4 + H+ + NADPH → pmet_HMR_1190  (cytosol)
   Genes: DHRS4 or CBR1 or CBR3

855. (No1)
   1.5518e-06 prot_Q9BTZ2 [extracellular] + pmet_HMR_1190 [cytosol] → 6-trans-12-epi-LTB4 [cytosol] + NADP+ [cytosol]
   Genes: DHRS4

856. (reversible) (arm)
   6-trans-12-epi-LTB4 + NADP+ → pmet_HMR_1190_REV  (cytosol)
   Genes: DHRS4 or CBR1 or CBR3

857. (reversible) (No1)
   1.1431e-06 prot_Q9BTZ2 [extracellular] + pmet_HMR_1190_REV [cytosol] → 5-oxo-(6E)-12-epi-LTB4 [cytosol] + H+ [cytosol] + NADPH [cytosol]
   Genes: DHRS4

858. (arm)
   5-oxo-(6E)-12-epi-LTB4 + H+ + NADPH → pmet_HMR_1193  (cytosol)
   Genes: CYP3A5 or CYP2E1 or CYP1B1 or CYP2U1 or CYP4F11 or CYP3A7-CYP3A51P

859. (No1)
   2.1786e-05 prot_P20815 [extracellular] + pmet_HMR_1193 [cytosol] → 6,7-dihydro-5-oxo-12-epi-LTB4 [cytosol] + NADP+ [cytosol]
   Genes: CYP3A5

860. (reversible) (arm)
   6,7-dihydro-5-oxo-12-epi-LTB4 + NADP+ → pmet_HMR_1193_REV  (cytosol)
   Genes: CYP3A5 or CYP2E1 or CYP1B1 or CYP2U1 or CYP4F11 or CYP3A7-CYP3A51P

861. (reversible) (No1)
   2.2694e-06 prot_P20815 [extracellular] + pmet_HMR_1193_REV [cytosol] → 5-oxo-(6E)-12-epi-LTB4 [cytosol] + H+ [cytosol] + NADPH [cytosol]
   Genes: CYP3A5

862. (reversible) (No2)
   6.5669e-06 prot_P05181 [extracellular] + pmet_HMR_1193_REV [cytosol] → 5-oxo-(6E)-12-epi-LTB4 [cytosol] + H+ [cytosol] + NADPH [cytosol]
   Genes: CYP2E1

863. (reversible) (No3)
   2.2694e-06 prot_Q16678 [extracellular] + pmet_HMR_1193_REV [cytosol] → 5-oxo-(6E)-12-epi-LTB4 [cytosol] + H+ [cytosol] + NADPH [cytosol]
   Genes: CYP1B1

864. (reversible) (No4)
   2.2694e-06 prot_Q7Z449 [extracellular] + pmet_HMR_1193_REV [cytosol] → 5-oxo-(6E)-12-epi-LTB4 [cytosol] + H+ [cytosol] + NADPH [cytosol]
   Genes: CYP2U1

865. (reversible) (No5)
   6.5669e-06 prot_Q9HBI6 [extracellular] + pmet_HMR_1193_REV [cytosol] → 5-oxo-(6E)-12-epi-LTB4 [cytosol] + H+ [cytosol] + NADPH [cytosol]
   Genes: CYP4F11

866. (reversible) (arm)
   6,7-dihydro-5-oxo-12-epi-LTB4 + ATP + CoA → pmet_HMR_1200_REV  (cytosol)
   Genes: ACSL4 or ACSL3 or ACSL1 or ACSL5

867. (reversible) (No1)
   0.0095785 prot_O60488 [extracellular] + pmet_HMR_1200_REV [cytosol] → 5-oxo-12(S)-hydroxy-eicosa-(8E,10E,14Z)-trienoyl-CoA [cytosol] + AMP [cytosol] + PPi [cytosol]
   Genes: ACSL4

868. (arm)
   5-oxo-12(S)-hydroxy-eicosa-(8E,10E,14Z)-trienoyl-CoA + AMP + PPi → pmet_HMR_1200  (cytosol)
   Genes: ACSL4 or ACSL3 or ACSL1 or ACSL5

869. (No1)
   0.00023148 prot_O60488 [extracellular] + pmet_HMR_1200 [cytosol] → 6,7-dihydro-5-oxo-12-epi-LTB4 [cytosol] + ATP [cytosol] + CoA [cytosol]
   Genes: ACSL4

870. (No2)
   0.00023148 prot_O95573 [extracellular] + pmet_HMR_1200 [cytosol] → 6,7-dihydro-5-oxo-12-epi-LTB4 [cytosol] + ATP [cytosol] + CoA [cytosol]
   Genes: ACSL3

871. (No3)
   0.00023148 prot_P33121 [extracellular] + pmet_HMR_1200 [cytosol] → 6,7-dihydro-5-oxo-12-epi-LTB4 [cytosol] + ATP [cytosol] + CoA [cytosol]
   Genes: ACSL1

872. (No4)
   0.00023148 prot_Q9ULC5 [extracellular] + pmet_HMR_1200 [cytosol] → 6,7-dihydro-5-oxo-12-epi-LTB4 [cytosol] + ATP [cytosol] + CoA [cytosol]
   Genes: ACSL5

873. (reversible) (No2)
   0.0095785 prot_O95573 [extracellular] + pmet_HMR_1200_REV [cytosol] → 5-oxo-12(S)-hydroxy-eicosa-(8E,10E,14Z)-trienoyl-CoA [cytosol] + AMP [cytosol] + PPi [cytosol]
   Genes: ACSL3

874. (reversible) (No3)
   0.0095785 prot_P33121 [extracellular] + pmet_HMR_1200_REV [cytosol] → 5-oxo-12(S)-hydroxy-eicosa-(8E,10E,14Z)-trienoyl-CoA [cytosol] + AMP [cytosol] + PPi [cytosol]
   Genes: ACSL1

875. (reversible) (No4)
   0.0095785 prot_Q9ULC5 [extracellular] + pmet_HMR_1200_REV [cytosol] → 5-oxo-12(S)-hydroxy-eicosa-(8E,10E,14Z)-trienoyl-CoA [cytosol] + AMP [cytosol] + PPi [cytosol]
   Genes: ACSL5

876. (No2)
   1.177e-05 prot_P05181 [extracellular] + pmet_HMR_1193 [cytosol] → 6,7-dihydro-5-oxo-12-epi-LTB4 [cytosol] + NADP+ [cytosol]
   Genes: CYP2E1

877. (No3)
   2.1786e-05 prot_Q16678 [extracellular] + pmet_HMR_1193 [cytosol] → 6,7-dihydro-5-oxo-12-epi-LTB4 [cytosol] + NADP+ [cytosol]
   Genes: CYP1B1

878. (No4)
   2.1786e-05 prot_Q7Z449 [extracellular] + pmet_HMR_1193 [cytosol] → 6,7-dihydro-5-oxo-12-epi-LTB4 [cytosol] + NADP+ [cytosol]
   Genes: CYP2U1

879. (No5)
   0.0006065 prot_Q9HBI6 [extracellular] + pmet_HMR_1193 [cytosol] → 6,7-dihydro-5-oxo-12-epi-LTB4 [cytosol] + NADP+ [cytosol]
   Genes: CYP4F11

880. (reversible) (No2)
   1.1431e-06 prot_P16152 [extracellular] + pmet_HMR_1190_REV [cytosol] → 5-oxo-(6E)-12-epi-LTB4 [cytosol] + H+ [cytosol] + NADPH [cytosol]
   Genes: CBR1

881. (reversible) (No3)
   1.1431e-06 prot_O75828 [extracellular] + pmet_HMR_1190_REV [cytosol] → 5-oxo-(6E)-12-epi-LTB4 [cytosol] + H+ [cytosol] + NADPH [cytosol]
   Genes: CBR3

882. (No2)
   1.5518e-06 prot_P16152 [extracellular] + pmet_HMR_1190 [cytosol] → 6-trans-12-epi-LTB4 [cytosol] + NADP+ [cytosol]
   Genes: CBR1

883. (No3)
   1.5518e-06 prot_O75828 [extracellular] + pmet_HMR_1190 [cytosol] → 6-trans-12-epi-LTB4 [cytosol] + NADP+ [cytosol]
   Genes: CBR3

884. (arm)
   5-oxo-(6E)-12-epi-LTB4 + H+ + NADPH → pmet_HMR_1191  (mitochondria)
   Genes: DHRS4 or CBR1 or CBR3

885. (No1)
   1.5518e-06 prot_Q9BTZ2 [extracellular] + pmet_HMR_1191 [mitochondria] → 6-trans-12-epi-LTB4 [mitochondria] + NADP+ [mitochondria]
   Genes: DHRS4

886. (reversible) (arm)
   6-trans-12-epi-LTB4 + NADP+ → pmet_HMR_1191_REV  (mitochondria)
   Genes: DHRS4 or CBR1 or CBR3

887. (reversible) (No1)
   1.1431e-06 prot_Q9BTZ2 [extracellular] + pmet_HMR_1191_REV [mitochondria] → 5-oxo-(6E)-12-epi-LTB4 [mitochondria] + H+ [mitochondria] + NADPH [mitochondria]
   Genes: DHRS4

888. (arm)
   5-oxo-(6E)-12-epi-LTB4 + H+ + NADPH → pmet_HMR_1194  (mitochondria)
   Genes: CYP3A5 or CYP2E1 or CYP1B1 or CYP2U1 or CYP4F11 or CYP3A7-CYP3A51P

889. (No1)
   2.1786e-05 prot_P20815 [extracellular] + pmet_HMR_1194 [mitochondria] → 6,7-dihydro-5-oxo-12-epi-LTB4 [mitochondria] + NADP+ [mitochondria]
   Genes: CYP3A5

890. (reversible) (arm)
   6,7-dihydro-5-oxo-12-epi-LTB4 + NADP+ → pmet_HMR_1194_REV  (mitochondria)
   Genes: CYP3A5 or CYP2E1 or CYP1B1 or CYP2U1 or CYP4F11 or CYP3A7-CYP3A51P

891. (reversible) (No1)
   2.2694e-06 prot_P20815 [extracellular] + pmet_HMR_1194_REV [mitochondria] → 5-oxo-(6E)-12-epi-LTB4 [mitochondria] + H+ [mitochondria] + NADPH [mitochondria]
   Genes: CYP3A5

892. (reversible) (No2)
   6.5669e-06 prot_P05181 [extracellular] + pmet_HMR_1194_REV [mitochondria] → 5-oxo-(6E)-12-epi-LTB4 [mitochondria] + H+ [mitochondria] + NADPH [mitochondria]
   Genes: CYP2E1

893. (reversible) (No3)
   2.2694e-06 prot_Q16678 [extracellular] + pmet_HMR_1194_REV [mitochondria] → 5-oxo-(6E)-12-epi-LTB4 [mitochondria] + H+ [mitochondria] + NADPH [mitochondria]
   Genes: CYP1B1

894. (reversible) (No4)
   2.2694e-06 prot_Q7Z449 [extracellular] + pmet_HMR_1194_REV [mitochondria] → 5-oxo-(6E)-12-epi-LTB4 [mitochondria] + H+ [mitochondria] + NADPH [mitochondria]
   Genes: CYP2U1

895. (reversible) (No5)
   6.5669e-06 prot_Q9HBI6 [extracellular] + pmet_HMR_1194_REV [mitochondria] → 5-oxo-(6E)-12-epi-LTB4 [mitochondria] + H+ [mitochondria] + NADPH [mitochondria]
   Genes: CYP4F11

896. (reversible) (arm)
   6,7-dihydro-5-oxo-12-epi-LTB4 + ATP + CoA → pmet_HMR_1201_REV  (mitochondria)
   Genes: ACSL4 or ACSL3 or ACSL1 or ACSL5

897. (reversible) (No1)
   0.0095785 prot_O60488 [extracellular] + pmet_HMR_1201_REV [mitochondria] → 5-oxo-12(S)-hydroxy-eicosa-(8E,10E,14Z)-trienoyl-CoA [mitochondria] + AMP [mitochondria] + PPi [mitochondria]
   Genes: ACSL4

898. (arm)
   5-oxo-12(S)-hydroxy-eicosa-(8E,10E,14Z)-trienoyl-CoA + AMP + PPi → pmet_HMR_1201  (mitochondria)
   Genes: ACSL4 or ACSL3 or ACSL1 or ACSL5

899. (No1)
   0.00023148 prot_O60488 [extracellular] + pmet_HMR_1201 [mitochondria] → 6,7-dihydro-5-oxo-12-epi-LTB4 [mitochondria] + ATP [mitochondria] + CoA [mitochondria]
   Genes: ACSL4

900. (No2)
   0.00023148 prot_O95573 [extracellular] + pmet_HMR_1201 [mitochondria] → 6,7-dihydro-5-oxo-12-epi-LTB4 [mitochondria] + ATP [mitochondria] + CoA [mitochondria]
   Genes: ACSL3

901. (No3)
   0.00023148 prot_P33121 [extracellular] + pmet_HMR_1201 [mitochondria] → 6,7-dihydro-5-oxo-12-epi-LTB4 [mitochondria] + ATP [mitochondria] + CoA [mitochondria]
   Genes: ACSL1

902. (No4)
   0.00023148 prot_Q9ULC5 [extracellular] + pmet_HMR_1201 [mitochondria] → 6,7-dihydro-5-oxo-12-epi-LTB4 [mitochondria] + ATP [mitochondria] + CoA [mitochondria]
   Genes: ACSL5

903. (arm)
   5-oxo-12(S)-hydroxy-eicosa-(8E,10E,14Z)-trienoyl-CoA + O2 → pmet_HMR_1204  (mitochondria)
   Genes: ACOX3 or ACOX1

904. (No1)
   12.8601 prot_O15254 [extracellular] + pmet_HMR_1204 [mitochondria] → 5-oxo-12(S)-hydroxy-eicosa-(2E,8E,10E,14Z)-tetraenoyl-CoA [mitochondria] + H2O2 [mitochondria]
   Genes: ACOX3

905. (No1)
   5-oxo-12(S)-hydroxy-eicosa-(2E,8E,10E,14Z)-tetraenoyl-CoA [mitochondria] + H2O [mitochondria] + 4.9017e-08 prot_P30084 [extracellular] + 4.9017e-08 prot_P40939 [extracellular] + 4.9017e-08 prot_Q08426 [extracellular] → 3(S),12(S)-dihydroxy-5-oxo-eicosa-(8E,10E,14Z)-trienoyl-CoA [mitochondria]
   Genes: HADHA and EHHADH and ECHS1

906. (No1)
   3(S),12(S)-dihydroxy-5-oxo-eicosa-(8E,10E,14Z)-trienoyl-CoA [mitochondria] + NAD+ [mitochondria] + 1.5288e-07 prot_P40939 [extracellular] + 1.5288e-07 prot_Q16836 [extracellular] + 1.5288e-07 prot_Q99714 [extracellular] → 3,5-dioxo-12(S)-hydroxy-eicosa-(8E,10E,14Z)-trienoyl-CoA [mitochondria] + H+ [mitochondria] + NADH [mitochondria]
   Genes: HSD17B10 and HADHA and HADH

907. (No1)
   3,5-dioxo-12(S)-hydroxy-eicosa-(8E,10E,14Z)-trienoyl-CoA [mitochondria] + CoA [mitochondria] + 1.8769e-05 prot_P40939 [extracellular] + 1.8769e-05 prot_P42765 [extracellular] + 1.8769e-05 prot_P55084 [extracellular] → 3-oxo-10(S)-hydroxy-octadeca-(6E,8E,12Z)-trienoyl-CoA [mitochondria] + acetyl-CoA [mitochondria]
   Genes: HADHA and HADHB and ACAA2

908. (arm)
   3-oxo-10(S)-hydroxy-octadeca-(6E,8E,12Z)-trienoyl-CoA + H2O → pmet_HMR_1212  (mitochondria)
   Genes: ACOT7 or ACOT2 or ACOT1

909. (No1)
   8.4175e-07 prot_O00154 [extracellular] + pmet_HMR_1212 [mitochondria] → 3-oxo-10(S)-hydroxy-octadeca-(6E,8E,12Z)-trienoate [mitochondria] + CoA [mitochondria] + H+ [mitochondria]
   Genes: ACOT7

910. (No2)
   8.4175e-07 prot_P49753 [extracellular] + pmet_HMR_1212 [mitochondria] → 3-oxo-10(S)-hydroxy-octadeca-(6E,8E,12Z)-trienoate [mitochondria] + CoA [mitochondria] + H+ [mitochondria]
   Genes: ACOT2

911. (No3)
   8.4175e-07 prot_Q86TX2 [extracellular] + pmet_HMR_1212 [mitochondria] → 3-oxo-10(S)-hydroxy-octadeca-(6E,8E,12Z)-trienoate [mitochondria] + CoA [mitochondria] + H+ [mitochondria]
   Genes: ACOT1

912. (No2)
   12.8601 prot_Q15067 [extracellular] + pmet_HMR_1204 [mitochondria] → 5-oxo-12(S)-hydroxy-eicosa-(2E,8E,10E,14Z)-tetraenoyl-CoA [mitochondria] + H2O2 [mitochondria]
   Genes: ACOX1

913. (reversible) (No2)
   0.0095785 prot_O95573 [extracellular] + pmet_HMR_1201_REV [mitochondria] → 5-oxo-12(S)-hydroxy-eicosa-(8E,10E,14Z)-trienoyl-CoA [mitochondria] + AMP [mitochondria] + PPi [mitochondria]
   Genes: ACSL3

914. (reversible) (No3)
   0.0095785 prot_P33121 [extracellular] + pmet_HMR_1201_REV [mitochondria] → 5-oxo-12(S)-hydroxy-eicosa-(8E,10E,14Z)-trienoyl-CoA [mitochondria] + AMP [mitochondria] + PPi [mitochondria]
   Genes: ACSL1

915. (reversible) (No4)
   0.0095785 prot_Q9ULC5 [extracellular] + pmet_HMR_1201_REV [mitochondria] → 5-oxo-12(S)-hydroxy-eicosa-(8E,10E,14Z)-trienoyl-CoA [mitochondria] + AMP [mitochondria] + PPi [mitochondria]
   Genes: ACSL5

916. (No2)
   1.177e-05 prot_P05181 [extracellular] + pmet_HMR_1194 [mitochondria] → 6,7-dihydro-5-oxo-12-epi-LTB4 [mitochondria] + NADP+ [mitochondria]
   Genes: CYP2E1

917. (No3)
   2.1786e-05 prot_Q16678 [extracellular] + pmet_HMR_1194 [mitochondria] → 6,7-dihydro-5-oxo-12-epi-LTB4 [mitochondria] + NADP+ [mitochondria]
   Genes: CYP1B1

918. (No4)
   2.1786e-05 prot_Q7Z449 [extracellular] + pmet_HMR_1194 [mitochondria] → 6,7-dihydro-5-oxo-12-epi-LTB4 [mitochondria] + NADP+ [mitochondria]
   Genes: CYP2U1

919. (No5)
   0.0006065 prot_Q9HBI6 [extracellular] + pmet_HMR_1194 [mitochondria] → 6,7-dihydro-5-oxo-12-epi-LTB4 [mitochondria] + NADP+ [mitochondria]
   Genes: CYP4F11

920. (reversible) (No2)
   1.1431e-06 prot_P16152 [extracellular] + pmet_HMR_1191_REV [mitochondria] → 5-oxo-(6E)-12-epi-LTB4 [mitochondria] + H+ [mitochondria] + NADPH [mitochondria]
   Genes: CBR1

921. (reversible) (No3)
   1.1431e-06 prot_O75828 [extracellular] + pmet_HMR_1191_REV [mitochondria] → 5-oxo-(6E)-12-epi-LTB4 [mitochondria] + H+ [mitochondria] + NADPH [mitochondria]
   Genes: CBR3

922. (No2)
   1.5518e-06 prot_P16152 [extracellular] + pmet_HMR_1191 [mitochondria] → 6-trans-12-epi-LTB4 [mitochondria] + NADP+ [mitochondria]
   Genes: CBR1

923. (No3)
   1.5518e-06 prot_O75828 [extracellular] + pmet_HMR_1191 [mitochondria] → 6-trans-12-epi-LTB4 [mitochondria] + NADP+ [mitochondria]
   Genes: CBR3

924. (arm)
   5-oxo-(6E)-12-epi-LTB4 + H+ + NADPH → pmet_HMR_1192  (peroxisome)
   Genes: DHRS4 or CBR1 or CBR3

925. (No1)
   1.5518e-06 prot_Q9BTZ2 [extracellular] + pmet_HMR_1192 [peroxisome] → 6-trans-12-epi-LTB4 [peroxisome] + NADP+ [peroxisome]
   Genes: DHRS4

926. (reversible) (arm)
   6-trans-12-epi-LTB4 + NADP+ → pmet_HMR_1192_REV  (peroxisome)
   Genes: DHRS4 or CBR1 or CBR3

927. (reversible) (No1)
   1.1431e-06 prot_Q9BTZ2 [extracellular] + pmet_HMR_1192_REV [peroxisome] → 5-oxo-(6E)-12-epi-LTB4 [peroxisome] + H+ [peroxisome] + NADPH [peroxisome]
   Genes: DHRS4

928. (arm)
   5-oxo-(6E)-12-epi-LTB4 + H+ + NADPH → pmet_HMR_1196  (peroxisome)
   Genes: CYP3A5 or CYP2E1 or CYP1B1 or CYP2U1 or CYP4F11 or CYP3A7-CYP3A51P

929. (No1)
   2.1786e-05 prot_P20815 [extracellular] + pmet_HMR_1196 [peroxisome] → 6,7-dihydro-5-oxo-12-epi-LTB4 [peroxisome] + NADP+ [peroxisome]
   Genes: CYP3A5

930. (reversible) (arm)
   6,7-dihydro-5-oxo-12-epi-LTB4 + NADP+ → pmet_HMR_1196_REV  (peroxisome)
   Genes: CYP3A5 or CYP2E1 or CYP1B1 or CYP2U1 or CYP4F11 or CYP3A7-CYP3A51P

931. (reversible) (No1)
   2.2694e-06 prot_P20815 [extracellular] + pmet_HMR_1196_REV [peroxisome] → 5-oxo-(6E)-12-epi-LTB4 [peroxisome] + H+ [peroxisome] + NADPH [peroxisome]
   Genes: CYP3A5

932. (reversible) (No2)
   6.5669e-06 prot_P05181 [extracellular] + pmet_HMR_1196_REV [peroxisome] → 5-oxo-(6E)-12-epi-LTB4 [peroxisome] + H+ [peroxisome] + NADPH [peroxisome]
   Genes: CYP2E1

933. (reversible) (No3)
   2.2694e-06 prot_Q16678 [extracellular] + pmet_HMR_1196_REV [peroxisome] → 5-oxo-(6E)-12-epi-LTB4 [peroxisome] + H+ [peroxisome] + NADPH [peroxisome]
   Genes: CYP1B1

934. (reversible) (No4)
   2.2694e-06 prot_Q7Z449 [extracellular] + pmet_HMR_1196_REV [peroxisome] → 5-oxo-(6E)-12-epi-LTB4 [peroxisome] + H+ [peroxisome] + NADPH [peroxisome]
   Genes: CYP2U1

935. (reversible) (No5)
   6.5669e-06 prot_Q9HBI6 [extracellular] + pmet_HMR_1196_REV [peroxisome] → 5-oxo-(6E)-12-epi-LTB4 [peroxisome] + H+ [peroxisome] + NADPH [peroxisome]
   Genes: CYP4F11

936. (reversible) (arm)
   6,7-dihydro-5-oxo-12-epi-LTB4 + ATP + CoA → pmet_HMR_1203_REV  (peroxisome)
   Genes: ACSL4 or ACSL3 or ACSL1 or ACSL5

937. (reversible) (No1)
   0.0095785 prot_O60488 [extracellular] + pmet_HMR_1203_REV [peroxisome] → 5-oxo-12(S)-hydroxy-eicosa-(8E,10E,14Z)-trienoyl-CoA [peroxisome] + AMP [peroxisome] + PPi [peroxisome]
   Genes: ACSL4

938. (arm)
   5-oxo-12(S)-hydroxy-eicosa-(8E,10E,14Z)-trienoyl-CoA + AMP + PPi → pmet_HMR_1203  (peroxisome)
   Genes: ACSL4 or ACSL3 or ACSL1 or ACSL5

939. (No1)
   0.00023148 prot_O60488 [extracellular] + pmet_HMR_1203 [peroxisome] → 6,7-dihydro-5-oxo-12-epi-LTB4 [peroxisome] + ATP [peroxisome] + CoA [peroxisome]
   Genes: ACSL4

940. (No2)
   0.00023148 prot_O95573 [extracellular] + pmet_HMR_1203 [peroxisome] → 6,7-dihydro-5-oxo-12-epi-LTB4 [peroxisome] + ATP [peroxisome] + CoA [peroxisome]
   Genes: ACSL3

941. (No3)
   0.00023148 prot_P33121 [extracellular] + pmet_HMR_1203 [peroxisome] → 6,7-dihydro-5-oxo-12-epi-LTB4 [peroxisome] + ATP [peroxisome] + CoA [peroxisome]
   Genes: ACSL1

942. (No4)
   0.00023148 prot_Q9ULC5 [extracellular] + pmet_HMR_1203 [peroxisome] → 6,7-dihydro-5-oxo-12-epi-LTB4 [peroxisome] + ATP [peroxisome] + CoA [peroxisome]
   Genes: ACSL5

943. (arm)
   5-oxo-12(S)-hydroxy-eicosa-(8E,10E,14Z)-trienoyl-CoA + O2 → pmet_HMR_1205  (peroxisome)
   Genes: ACOX3 or ACOX1

944. (No1)
   12.8601 prot_O15254 [extracellular] + pmet_HMR_1205 [peroxisome] → 5-oxo-12(S)-hydroxy-eicosa-(2E,8E,10E,14Z)-tetraenoyl-CoA [peroxisome] + H2O2 [peroxisome]
   Genes: ACOX3

945. (No1)
   5-oxo-12(S)-hydroxy-eicosa-(2E,8E,10E,14Z)-tetraenoyl-CoA [peroxisome] + H2O [peroxisome] + 1.5288e-07 prot_P40939 [extracellular] + 1.5288e-07 prot_Q08426 [extracellular] + 1.5288e-07 prot_O75521 [extracellular] + 1.5288e-07 prot_P42126 [extracellular] → 3(S),12(S)-dihydroxy-5-oxo-eicosa-(8E,10E,14Z)-trienoyl-CoA [peroxisome]
   Genes: HADHA and EHHADH and ECI1 and ECI2

946. (No1)
   3(S),12(S)-dihydroxy-5-oxo-eicosa-(8E,10E,14Z)-trienoyl-CoA [peroxisome] + NAD+ [peroxisome] + 1.5288e-07 prot_Q08426 [extracellular] + 1.5288e-07 prot_P09110 [extracellular] + 1.5288e-07 prot_P51659 [extracellular] → 3,5-dioxo-12(S)-hydroxy-eicosa-(8E,10E,14Z)-trienoyl-CoA [peroxisome] + H+ [peroxisome] + NADH [peroxisome]
   Genes: ACAA1 and EHHADH and HSD17B4

947. (No1)
   3,5-dioxo-12(S)-hydroxy-eicosa-(8E,10E,14Z)-trienoyl-CoA [peroxisome] + CoA [peroxisome] + 1.8769e-05 prot_P09110 [extracellular] + 1.8769e-05 prot_Q9ULV0 [extracellular] → 3-oxo-10(S)-hydroxy-octadeca-(6E,8E,12Z)-trienoyl-CoA [peroxisome] + acetyl-CoA [peroxisome]
   Genes: ACAA1 and MYO5B

948. (arm)
   3-oxo-10(S)-hydroxy-octadeca-(6E,8E,12Z)-trienoyl-CoA + H2O → pmet_HMR_1213  (peroxisome)
   Genes: ACOT7 or ACOT2 or ACOT1

949. (No1)
   8.4175e-07 prot_O00154 [extracellular] + pmet_HMR_1213 [peroxisome] → 3-oxo-10(S)-hydroxy-octadeca-(6E,8E,12Z)-trienoate [peroxisome] + CoA [peroxisome] + H+ [peroxisome]
   Genes: ACOT7

950. (No2)
   8.4175e-07 prot_P49753 [extracellular] + pmet_HMR_1213 [peroxisome] → 3-oxo-10(S)-hydroxy-octadeca-(6E,8E,12Z)-trienoate [peroxisome] + CoA [peroxisome] + H+ [peroxisome]
   Genes: ACOT2

951. (No3)
   8.4175e-07 prot_Q86TX2 [extracellular] + pmet_HMR_1213 [peroxisome] → 3-oxo-10(S)-hydroxy-octadeca-(6E,8E,12Z)-trienoate [peroxisome] + CoA [peroxisome] + H+ [peroxisome]
   Genes: ACOT1

952. (No2)
   12.8601 prot_Q15067 [extracellular] + pmet_HMR_1205 [peroxisome] → 5-oxo-12(S)-hydroxy-eicosa-(2E,8E,10E,14Z)-tetraenoyl-CoA [peroxisome] + H2O2 [peroxisome]
   Genes: ACOX1

953. (reversible) (No2)
   0.0095785 prot_O95573 [extracellular] + pmet_HMR_1203_REV [peroxisome] → 5-oxo-12(S)-hydroxy-eicosa-(8E,10E,14Z)-trienoyl-CoA [peroxisome] + AMP [peroxisome] + PPi [peroxisome]
   Genes: ACSL3

954. (reversible) (No3)
   0.0095785 prot_P33121 [extracellular] + pmet_HMR_1203_REV [peroxisome] → 5-oxo-12(S)-hydroxy-eicosa-(8E,10E,14Z)-trienoyl-CoA [peroxisome] + AMP [peroxisome] + PPi [peroxisome]
   Genes: ACSL1

955. (reversible) (No4)
   0.0095785 prot_Q9ULC5 [extracellular] + pmet_HMR_1203_REV [peroxisome] → 5-oxo-12(S)-hydroxy-eicosa-(8E,10E,14Z)-trienoyl-CoA [peroxisome] + AMP [peroxisome] + PPi [peroxisome]
   Genes: ACSL5

956. (No2)
   1.177e-05 prot_P05181 [extracellular] + pmet_HMR_1196 [peroxisome] → 6,7-dihydro-5-oxo-12-epi-LTB4 [peroxisome] + NADP+ [peroxisome]
   Genes: CYP2E1

957. (No3)
   2.1786e-05 prot_Q16678 [extracellular] + pmet_HMR_1196 [peroxisome] → 6,7-dihydro-5-oxo-12-epi-LTB4 [peroxisome] + NADP+ [peroxisome]
   Genes: CYP1B1

958. (No4)
   2.1786e-05 prot_Q7Z449 [extracellular] + pmet_HMR_1196 [peroxisome] → 6,7-dihydro-5-oxo-12-epi-LTB4 [peroxisome] + NADP+ [peroxisome]
   Genes: CYP2U1

959. (No5)
   0.0006065 prot_Q9HBI6 [extracellular] + pmet_HMR_1196 [peroxisome] → 6,7-dihydro-5-oxo-12-epi-LTB4 [peroxisome] + NADP+ [peroxisome]
   Genes: CYP4F11

960. (reversible) (No2)
   1.1431e-06 prot_P16152 [extracellular] + pmet_HMR_1192_REV [peroxisome] → 5-oxo-(6E)-12-epi-LTB4 [peroxisome] + H+ [peroxisome] + NADPH [peroxisome]
   Genes: CBR1

961. (reversible) (No3)
   1.1431e-06 prot_O75828 [extracellular] + pmet_HMR_1192_REV [peroxisome] → 5-oxo-(6E)-12-epi-LTB4 [peroxisome] + H+ [peroxisome] + NADPH [peroxisome]
   Genes: CBR3

962. (No2)
   1.5518e-06 prot_P16152 [extracellular] + pmet_HMR_1192 [peroxisome] → 6-trans-12-epi-LTB4 [peroxisome] + NADP+ [peroxisome]
   Genes: CBR1

963. (No3)
   1.5518e-06 prot_O75828 [extracellular] + pmet_HMR_1192 [peroxisome] → 6-trans-12-epi-LTB4 [peroxisome] + NADP+ [peroxisome]
   Genes: CBR3

964. (arm)
   5-oxo-(6E)-12-epi-LTB4 + H+ + NADPH → pmet_HMR_1195  (endoplasmic reticulum)
   Genes: CYP3A5 or CYP2E1 or CYP1B1 or CYP2U1 or CYP4F11 or CYP3A7-CYP3A51P

965. (No1)
   2.1786e-05 prot_P20815 [extracellular] + pmet_HMR_1195 [endoplasmic reticulum] → 6,7-dihydro-5-oxo-12-epi-LTB4 [endoplasmic reticulum] + NADP+ [endoplasmic reticulum]
   Genes: CYP3A5

966. (reversible) (arm)
   6,7-dihydro-5-oxo-12-epi-LTB4 + NADP+ → pmet_HMR_1195_REV  (endoplasmic reticulum)
   Genes: CYP3A5 or CYP2E1 or CYP1B1 or CYP2U1 or CYP4F11 or CYP3A7-CYP3A51P

967. (reversible) (No1)
   2.2694e-06 prot_P20815 [extracellular] + pmet_HMR_1195_REV [endoplasmic reticulum] → 5-oxo-(6E)-12-epi-LTB4 [endoplasmic reticulum] + H+ [endoplasmic reticulum] + NADPH [endoplasmic reticulum]
   Genes: CYP3A5

968. (reversible) (No2)
   6.5669e-06 prot_P05181 [extracellular] + pmet_HMR_1195_REV [endoplasmic reticulum] → 5-oxo-(6E)-12-epi-LTB4 [endoplasmic reticulum] + H+ [endoplasmic reticulum] + NADPH [endoplasmic reticulum]
   Genes: CYP2E1

969. (reversible) (No3)
   2.2694e-06 prot_Q16678 [extracellular] + pmet_HMR_1195_REV [endoplasmic reticulum] → 5-oxo-(6E)-12-epi-LTB4 [endoplasmic reticulum] + H+ [endoplasmic reticulum] + NADPH [endoplasmic reticulum]
   Genes: CYP1B1

970. (reversible) (No4)
   2.2694e-06 prot_Q7Z449 [extracellular] + pmet_HMR_1195_REV [endoplasmic reticulum] → 5-oxo-(6E)-12-epi-LTB4 [endoplasmic reticulum] + H+ [endoplasmic reticulum] + NADPH [endoplasmic reticulum]
   Genes: CYP2U1

971. (reversible) (No5)
   6.5669e-06 prot_Q9HBI6 [extracellular] + pmet_HMR_1195_REV [endoplasmic reticulum] → 5-oxo-(6E)-12-epi-LTB4 [endoplasmic reticulum] + H+ [endoplasmic reticulum] + NADPH [endoplasmic reticulum]
   Genes: CYP4F11

972. (reversible) (arm)
   6,7-dihydro-5-oxo-12-epi-LTB4 + ATP + CoA → pmet_HMR_1202_REV  (endoplasmic reticulum)
   Genes: ACSL4 or ACSL3 or ACSL1 or ACSL5

973. (reversible) (No1)
   0.0095785 prot_O60488 [extracellular] + pmet_HMR_1202_REV [endoplasmic reticulum] → 5-oxo-12(S)-hydroxy-eicosa-(8E,10E,14Z)-trienoyl-CoA [endoplasmic reticulum] + AMP [endoplasmic reticulum] + PPi [endoplasmic reticulum]
   Genes: ACSL4

974. (arm)
   5-oxo-12(S)-hydroxy-eicosa-(8E,10E,14Z)-trienoyl-CoA + AMP + PPi → pmet_HMR_1202  (endoplasmic reticulum)
   Genes: ACSL4 or ACSL3 or ACSL1 or ACSL5

975. (No1)
   0.00023148 prot_O60488 [extracellular] + pmet_HMR_1202 [endoplasmic reticulum] → 6,7-dihydro-5-oxo-12-epi-LTB4 [endoplasmic reticulum] + ATP [endoplasmic reticulum] + CoA [endoplasmic reticulum]
   Genes: ACSL4

976. (No2)
   0.00023148 prot_O95573 [extracellular] + pmet_HMR_1202 [endoplasmic reticulum] → 6,7-dihydro-5-oxo-12-epi-LTB4 [endoplasmic reticulum] + ATP [endoplasmic reticulum] + CoA [endoplasmic reticulum]
   Genes: ACSL3

977. (No3)
   0.00023148 prot_P33121 [extracellular] + pmet_HMR_1202 [endoplasmic reticulum] → 6,7-dihydro-5-oxo-12-epi-LTB4 [endoplasmic reticulum] + ATP [endoplasmic reticulum] + CoA [endoplasmic reticulum]
   Genes: ACSL1

978. (No4)
   0.00023148 prot_Q9ULC5 [extracellular] + pmet_HMR_1202 [endoplasmic reticulum] → 6,7-dihydro-5-oxo-12-epi-LTB4 [endoplasmic reticulum] + ATP [endoplasmic reticulum] + CoA [endoplasmic reticulum]
   Genes: ACSL5

979. (reversible) (No2)
   0.0095785 prot_O95573 [extracellular] + pmet_HMR_1202_REV [endoplasmic reticulum] → 5-oxo-12(S)-hydroxy-eicosa-(8E,10E,14Z)-trienoyl-CoA [endoplasmic reticulum] + AMP [endoplasmic reticulum] + PPi [endoplasmic reticulum]
   Genes: ACSL3

980. (reversible) (No3)
   0.0095785 prot_P33121 [extracellular] + pmet_HMR_1202_REV [endoplasmic reticulum] → 5-oxo-12(S)-hydroxy-eicosa-(8E,10E,14Z)-trienoyl-CoA [endoplasmic reticulum] + AMP [endoplasmic reticulum] + PPi [endoplasmic reticulum]
   Genes: ACSL1

981. (reversible) (No4)
   0.0095785 prot_Q9ULC5 [extracellular] + pmet_HMR_1202_REV [endoplasmic reticulum] → 5-oxo-12(S)-hydroxy-eicosa-(8E,10E,14Z)-trienoyl-CoA [endoplasmic reticulum] + AMP [endoplasmic reticulum] + PPi [endoplasmic reticulum]
   Genes: ACSL5

982. (No2)
   1.177e-05 prot_P05181 [extracellular] + pmet_HMR_1195 [endoplasmic reticulum] → 6,7-dihydro-5-oxo-12-epi-LTB4 [endoplasmic reticulum] + NADP+ [endoplasmic reticulum]
   Genes: CYP2E1

983. (No3)
   2.1786e-05 prot_Q16678 [extracellular] + pmet_HMR_1195 [endoplasmic reticulum] → 6,7-dihydro-5-oxo-12-epi-LTB4 [endoplasmic reticulum] + NADP+ [endoplasmic reticulum]
   Genes: CYP1B1

984. (No4)
   2.1786e-05 prot_Q7Z449 [extracellular] + pmet_HMR_1195 [endoplasmic reticulum] → 6,7-dihydro-5-oxo-12-epi-LTB4 [endoplasmic reticulum] + NADP+ [endoplasmic reticulum]
   Genes: CYP2U1

985. (No5)
   0.0006065 prot_Q9HBI6 [extracellular] + pmet_HMR_1195 [endoplasmic reticulum] → 6,7-dihydro-5-oxo-12-epi-LTB4 [endoplasmic reticulum] + NADP+ [endoplasmic reticulum]
   Genes: CYP4F11

986. (No1)
   10,11-dihydro-LTB4 [endoplasmic reticulum] + H+ [endoplasmic reticulum] + NADPH [endoplasmic reticulum] + O2 [endoplasmic reticulum] + 0.0006065 prot_Q9HBI6 [extracellular] → 20-OH-10,11-dihydro-LTB4 [endoplasmic reticulum] + H2O [endoplasmic reticulum] + NADP+ [endoplasmic reticulum]
   Genes: CYP4F11

987. (No1)
   20-OH-10,11-dihydro-LTB4 [endoplasmic reticulum] + H+ [endoplasmic reticulum] + NADPH [endoplasmic reticulum] + O2 [endoplasmic reticulum] + 0.0006065 prot_Q9HBI6 [extracellular] → 10,11-dihydro-20-dihydroxy-LTB4 [endoplasmic reticulum] + H2O [endoplasmic reticulum] + NADP+ [endoplasmic reticulum]
   Genes: CYP4F11

988. (No1)
   10,11-dihydro-20-dihydroxy-LTB4 [endoplasmic reticulum] + H+ [endoplasmic reticulum] + NADPH [endoplasmic reticulum] + O2 [endoplasmic reticulum] + 0.0006065 prot_Q9HBI6 [extracellular] → 10,11-dihydro-20-trihydroxy-LTB4 [endoplasmic reticulum] + H2O [endoplasmic reticulum] + NADP+ [endoplasmic reticulum]
   Genes: CYP4F11

989. (arm)
   10,11-dihydro-LTB4-CoA + AMP + PPi → pmet_HMR_1265  (endoplasmic reticulum)
   Genes: ACSL4 or ACSL3 or ACSL1 or ACSL5

990. (No1)
   0.00023148 prot_O60488 [extracellular] + pmet_HMR_1265 [endoplasmic reticulum] → 10,11-dihydro-LTB4 [endoplasmic reticulum] + ATP [endoplasmic reticulum] + CoA [endoplasmic reticulum]
   Genes: ACSL4

991. (reversible) (arm)
   10,11-dihydro-LTB4 + ATP + CoA → pmet_HMR_1265_REV  (endoplasmic reticulum)
   Genes: ACSL4 or ACSL3 or ACSL1 or ACSL5

992. (reversible) (No1)
   0.0095785 prot_O60488 [extracellular] + pmet_HMR_1265_REV [endoplasmic reticulum] → 10,11-dihydro-LTB4-CoA [endoplasmic reticulum] + AMP [endoplasmic reticulum] + PPi [endoplasmic reticulum]
   Genes: ACSL4

993. (reversible) (No2)
   0.0095785 prot_O95573 [extracellular] + pmet_HMR_1265_REV [endoplasmic reticulum] → 10,11-dihydro-LTB4-CoA [endoplasmic reticulum] + AMP [endoplasmic reticulum] + PPi [endoplasmic reticulum]
   Genes: ACSL3

994. (reversible) (No3)
   0.0095785 prot_P33121 [extracellular] + pmet_HMR_1265_REV [endoplasmic reticulum] → 10,11-dihydro-LTB4-CoA [endoplasmic reticulum] + AMP [endoplasmic reticulum] + PPi [endoplasmic reticulum]
   Genes: ACSL1

995. (reversible) (No4)
   0.0095785 prot_Q9ULC5 [extracellular] + pmet_HMR_1265_REV [endoplasmic reticulum] → 10,11-dihydro-LTB4-CoA [endoplasmic reticulum] + AMP [endoplasmic reticulum] + PPi [endoplasmic reticulum]
   Genes: ACSL5

996. (No2)
   0.00023148 prot_O95573 [extracellular] + pmet_HMR_1265 [endoplasmic reticulum] → 10,11-dihydro-LTB4 [endoplasmic reticulum] + ATP [endoplasmic reticulum] + CoA [endoplasmic reticulum]
   Genes: ACSL3

997. (No3)
   0.00023148 prot_P33121 [extracellular] + pmet_HMR_1265 [endoplasmic reticulum] → 10,11-dihydro-LTB4 [endoplasmic reticulum] + ATP [endoplasmic reticulum] + CoA [endoplasmic reticulum]
   Genes: ACSL1

998. (No4)
   0.00023148 prot_Q9ULC5 [extracellular] + pmet_HMR_1265 [endoplasmic reticulum] → 10,11-dihydro-LTB4 [endoplasmic reticulum] + ATP [endoplasmic reticulum] + CoA [endoplasmic reticulum]
   Genes: ACSL5

Subsystem: Leukotriene metabolism